Pathway: Protein export - Pseudomonas sp. JY-Q
KEGG pathway psjy03060
Organism: Pseudomonas sp. JY-Q (Prokaryotes > Bacteria > other Gammaproteobacteria > Pseudomonas)
Derived from the reference map by orthology, which does not show that the pathway is active here.
Class: Genetic Information Processing > Folding, sorting and degradation

## Genes
secY (AA098_25065): preprotein translocase subunit SecY [K03076]
AA098_25230: preprotein translocase subunit SecE [K03073]
AA098_04275: preprotein translocase subunit SecG [K03075]
secD (AA098_23270): preprotein translocase subunit SecD [K03072]
AA098_23265: preprotein translocase subunit SecF [K03074]
AA098_23275: preprotein translocase subunit YajC [K03210]
AA098_27665: membrane protein insertase [K03217]
secA (AA098_05295): preprotein translocase subunit SecA [K03070; EC 7.4.2.8]
AA098_01715: preprotein translocase subunit SecB [K03071]
AA098_05885: RNA-binding protein [K03106; EC 3.6.5.4]
AA098_01425: cell division protein FtsY [K03110]
tatA (AA098_21280): preprotein translocase subunit SecA [K03116]
AA098_22220: prohead protease [K03116]
tatA (AA098_01885): preprotein translocase subunit SecA [K03116]
AA098_03820: preprotein translocase subunit TatA [K03116]
AA098_04025: preprotein translocase subunit TatA [K03116]
AA098_22225: preprotein translocase subunit TatA [K03117]
AA098_01880: preprotein translocase subunit TatA [K03117]
AA098_21285: twin-arginine protein translocation system subunit TatC [K03118]
AA098_22230: twin-arginine protein translocation system subunit TatC [K03118]
AA098_01875: twin-arginine protein translocation system subunit TatC [K03118]
AA098_05735: signal peptidase [K03100; EC 3.4.21.89]
AA098_24360: peptidase A8 [K03101; EC 3.4.23.36]
